Phosphatidylethanolamine Biosynthesis PE(PGF1alpha/20:0) (SMP0127662, PW129281)

Organism: Homo sapiens
Category: Metabolic

Description:
Phosphatidylethanolamines (PE) are a class of phospholipids that incorporate a phosphoric acid headgroup into a diacylglycerol backbone. They are the second most abundant phospholipid in eukaryotic cell membranes, and contrary to phosphatidylcholine, it is concentrated with phosphatidylserine in the cell membrane's inner leaflet. In Homo sapiens, there exist two phosphatidylethanolamine biosynthesis pathways. In the visualization, all enzymes that are dark green in colour are membrane-localized. The first pathway synthesizes phosphatidylethanolamine from ethanolamine via the Kennedy pathway. First, the cytosol-localized enzyme choline/ethanolamine kinase catalyzes the conversion of choline into phosphocholine. Second, choline-phosphate cytidylyltransferase, localized to the endoplasmic reticulum membrane, catalyzes the conversion of phosphocholine to CDP-choline. Last, choline/ethanolaminephosphotransferase catalyzes phosphatidylcholine biosynthesis from CDP-choline. It requires either magnesium or manganese ions as cofactors. Phosphatidylethanolamine is also synthesized from phosphatidylserine at the mitochondrial inner membrane by phosphatidylserine decarboxylase. Phosphatidylserine, itself, is synthesized using a base-exchange reaction with phosphatidylcholine. This reaction is catalyzed by phosphatidylserine synthase which is located in the endoplasmic reticulum membrane.

Reactions among these elements:
1. Ethanolamine + Adenosine triphosphate => O-Phosphoethanolamine + Adenosine diphosphate + Hydrogen Ion; catalysed by Choline/ethanolamine kinase (CHKA)
2. Cytidine triphosphate + O-Phosphoethanolamine => Pyrophosphate + CDP-ethanolamine; catalysed by Ethanolamine-phosphate cytidylyltransferase (PCYT2)

Proteins:
Choline/ethanolamine kinase (CHKB, Q9Y259); Ethanolamine-phosphate cytidylyltransferase (PCYT2, Q99447); PhosphatidylSerine SYnthase; Choline/EthanolaminePhosphoTransferase

Genes in the diagram:
CHKA, PTDSS1, PISD, CEPT1

Metabolites:
Adenosine diphosphate; Adenosine triphosphate; Carbon dioxide; CDP-ethanolamine; Choline; Cytidine monophosphate; Cytidine triphosphate; Ethanolamine; Hydrogen Ion; L-Serine; O-Phosphoethanolamine; Phosphatidylcholine; Pyrophosphate

References:
PMID 22791820, PMID 10893425, PMID 19915674, PMID 1618328, PMID 16554811, PMID 15489334, PMID 9083101, PMID 14702039